Pathway: Two-component system - Dehalobacter sp. CP
KEGG pathway deha02020
Organism: Dehalobacter sp. CP (Prokaryotes > Bacteria > Clostridia > Dehalobacter)
Genes are placed on KEGG's reference pathway by orthology. The organism may not use every step.
Only part of this genome's gene assignments is listed here.
Class: Environmental Information Processing > Signal transduction

Interactions and regulation (reference wiring, genes placed by orthology)
  AAH944_03635 [cheA] activates AAH944_03645 [cheB] by phosphorylation.

Genes
  wecB (AAH944_13955): UDP-N-acetylglucosamine 2-epimerase (non-hydrolysing) [K01791; EC 5.1.3.14]
  AAH944_08060: DnaA/Hda family protein [K02313]
  flgM (AAH944_03515): negative regulator of flagellin synthesis FlgM [K02398]
  AAH944_03610: flagellin [K02406]
  rpoN (AAH944_03175): RNA polymerase sigma-54 factor [K03092]
  AAH944_03635: chemotaxis protein CheA [K03407; EC 2.7.13.3]
  AAH944_03645: chemotaxis response regulator protein-glutamate methylesterase [K03412; EC 3.1.1.61, 3.5.1.44]
  csrA (AAH944_03545): carbon storage regulator [K03563]
  cybH (AAH944_02440): Ni/Fe-hydrogenase 1 B-type cytochrome subunit [K03620]
  cybH (AAH944_03065): Ni/Fe-hydrogenase 1 B-type cytochrome subunit [K03620]
  AAH944_03075: hydrogenase small subunit [K06282; EC 1.12.99.6]
  AAH944_02505: M15 family metallopeptidase [K07260; EC 3.4.17.14]
  spo0A (AAH944_06060): two-component system, response regulator, stage 0 sporulation protein A [K07699]
  spo0A (AAH944_08110): two-component system, response regulator, stage 0 sporulation protein A [K07699]
